A KEGG organism pathway
Organism: Mycobacterium tuberculosis KZN 605 (Prokaryotes > Bacteria > Actinomycetota > Mycobacterium)
Projected from a reference pathway through KEGG orthologs, so not all of it need apply to this organism.

Reactions:
  Obtusifoliol => 4alpha-Methyl-5alpha-ergosta-8,14,24(28)-trien-3beta-ol. Obtusifoliol + 3 [Reduced NADPH---hemoprotein reductase] + 3 Oxygen <=> 4alpha-Methyl-5alpha-ergosta-8,14,24(28)-trien-3beta-ol + Formate + 3 [Oxidized NADPH---hemoprotein reductase] + 4 H2O (R05731, EC 1.14.14.154). Catalysed by sterol 14alpha-demethylase: TBXG_000772.
  Lanosterol => 4,4-Dimethyl-5alpha-cholesta-8,14,24-trien-3beta-ol. Lanosterol + 3 [Reduced NADPH---hemoprotein reductase] + 3 Oxygen <=> 4,4-Dimethyl-5alpha-cholesta-8,14,24-trien-3beta-ol + Formate + 3 [Oxidized NADPH---hemoprotein reductase] + 4 H2O (R05640, EC 1.14.14.154). Catalysed by sterol 14alpha-demethylase: TBXG_000772.
  Lanosterol => 4,4-Dimethyl-5alpha-cholesta-8,14,24-trien-3beta-ol. Lanosterol + 6 Reduced ferredoxin + 6 H+ + 3 Oxygen <=> 4,4-Dimethyl-5alpha-cholesta-8,14,24-trien-3beta-ol + Formate + 6 Oxidized ferredoxin + 4 H2O (R12323, EC 1.14.15.36). Catalysed by sterol 14alpha-demethylase: TBXG_000772.

Name of this pathway: Steroid biosynthesis - Mycobacterium tuberculosis KZN 605
KEGG pathway mtz00100
Class: Metabolism > Lipid metabolism
